One subsystem of AGORA2 Bifidobacterium pseudocatenulatum IPLA36007, a genome-scale metabolic model of Bifidobacterium pseudocatenulatum IPLA36007, version 2.01: 19 reactions and 17 genes.

reaction | equation | compartment | EC | gene rule | PMID
6-phospho-beta-glucosidase | H2O + Salicin 6-phosphate => 2-(Hydroxymethyl)phenol + D-Glucose 6-phosphate | cytosol | 3.2.1.86 | - | -
alpha-D-Glucose 6-phosphate ketol-isomerase | D-Glucose 6-phosphate <=> beta-D-glucose 6-phosphate | cytosol | 5.3.1.9 | AW18_RS03240 | -
beta-D-Glucose 6-phosphate ketol-isomerase | beta-D-glucose 6-phosphate <=> D-Fructose 6-phosphate | cytosol | 5.3.1.9 | AW18_RS03240 | -
Phosphofructokinase | ATP + D-Fructose 6-phosphate => ADP + D-Fructose 1,6-bisphosphate + H+ | cytosol | 2.7.1.11 | - | -
Fructose-Bisphosphate Aldolase | D-Fructose 1,6-bisphosphate <=> Dihydroxyacetone phosphate + Glyceraldehyde 3-phosphate | cytosol | 4.1.2.13 | AW18_RS04235 | -
Triose-Phosphate Isomerase | Dihydroxyacetone phosphate <=> Glyceraldehyde 3-phosphate | cytosol | 5.3.1.1 | AW18_RS01380 | -
Glyceraldehyde-3-Phosphate Dehydrogenase | Glyceraldehyde 3-phosphate + NAD+ + phosphate <=> 3-Phospho-D-glyceroyl phosphate + H+ + NADH | cytosol | 1.2.1.12, 1.2.1.59 | AW18_RS08790 | -
Phosphoglycerate Kinase | 3-Phospho-D-glycerate + ATP <=> 3-Phospho-D-glyceroyl phosphate + ADP | cytosol | 2.7.2.3 | AW18_RS01385 | -
Glucose-6-Phosphate Isomerase | D-Glucose 6-phosphate <=> D-Fructose 6-phosphate | cytosol | 5.3.1.9 | AW18_RS03240 | -
Phosphoglucomutase | D-Glucose 1-phosphate <=> D-Glucose 6-phosphate | cytosol | 5.4.2.2, 5.4.2.5, 5.4.2.8 | AW18_RS06185 or AW18_RS04865 | -
alcohol dehydrogenase (ethanol) | Ethanol + NAD+ <=> Acetaldehyde + H+ + NADH | cytosol | 1.1.1.1, 1.1.1.71 | AW18_RS02755 or AW18_RS07050 | -
Enolase | D-Glycerate 2-phosphate <=> H2O + Phosphoenolpyruvate | cytosol | 4.2.1.11 | AW18_RS06285 | -
Pyruvate Kinase | ADP + H+ + Phosphoenolpyruvate => ATP + Pyruvate | cytosol | 2.7.1.40 | AW18_RS06110 | -
L-Lactate Dehydrogenase | L-lactate + NAD+ <=> H+ + NADH + Pyruvate | cytosol | 1.1.1.27 | AW18_RS08605 or AW18_RS01665 | -
aldose 1-epimerase (glucose), reversible | beta D-glucose <=> D-glucose | cytosol | 5.1.3.3 | AW18_RS06040 | -
Hexokinase (D-Glucose:ATP) | ATP + D-glucose => ADP + D-Glucose 6-phosphate + H+ | cytosol | 2.7.1.1, 2.7.1.2 | - | -
glucose-1-phosphate adenylyltransferase | ATP + D-Glucose 1-phosphate + H+ => ADP alpha-D-glucoside(2-) + Diphosphate | cytosol | 2.7.7.27 | AW18_RS05825 and unknown gene | -
pyruvate dehydrogenase (dihydrolipoamide dehydrogenase) | dihydrolipoamide + NAD+ => H+ + lipoamide + NADH | cytosol | 1.8.1.4 | AW18_RS00760 | -
Phosphoglycerate Mutase | D-Glycerate 2-phosphate <=> 3-Phospho-D-glycerate | cytosol | 5.4.2.1, 5.4.2.11, 5.4.2.12 | AW18_RS05000 | -

Genes: AW18_RS02755, AW18_RS07050, AW18_RS06285, AW18_RS04235, AW18_RS03240, AW18_RS06040, AW18_RS08790, AW18_RS05825, AW18_RS08605, AW18_RS01665, AW18_RS00760, AW18_RS01385, AW18_RS05000, AW18_RS06185, AW18_RS04865, AW18_RS06110, AW18_RS01380

Subsystem: Glycolysis/gluconeogenesis